AGORA2 Prevotella bryantii C21a: Citric acid cycle
Organism: Prevotella bryantii C21a
15 reactions and 14 genes.
Reactions are grouped by the subsystem they have in other AGORA2 strains.

1. aconitase (half-reaction A, Citrate hydro-lyase) (ACONTa), EC 4.2.1.3
   Citrate <-> cis-Aconitate + Water  (cytoplasm)
   Genes: unknown gene and g.208709.CDS.938

2. aconitase (half-reaction B, Isocitrate hydro-lyase) (ACONTb), EC 4.2.1.3
   cis-Aconitate + Water <-> Isocitrate  (cytoplasm)
   Genes: g.208709.CDS.938 and unknown gene

3. Oxaloacetate synthase, reversible (OAASr), EC 2.3.3.1, 2.3.3.3, 4.1.3.7
   Citrate + Coenzyme A + proton <-> Acetyl-CoA + Water + Oxaloacetate  (cytoplasm)
   Genes: g.208709.CDS.521 or g.208709.CDS.2032

4. Malate Dehydrogenase (MDH), EC 1.1.1.299, 1.1.1.37
   L-malate + Nicotinamide adenine dinucleotide <-> proton + Nicotinamide adenine dinucleotide - reduced + Oxaloacetate  (cytoplasm)
   Genes: g.208709.CDS.1629 or g.208709.CDS.1629

5. ITP oxaloacetate carboxy lyase adding ITP phosphoenolpyruvate forming, irreversible (OAACLi)
   ITP(3-) + Oxaloacetate -> Carbon dioxide + IDP(3-) + Phosphoenolpyruvate  (cytoplasm)
   Genes: g.208709.CDS.576

6. phosphoenolpyruvate carboxykinase (PPCKr), EC 4.1.1.49
   ATP + Oxaloacetate <-> ADP + Carbon dioxide + Phosphoenolpyruvate  (cytoplasm)
   Genes: g.208709.CDS.1976

7. 2-oxoglutarate synthase (rev) (OOR2r), EC 1.2.7.3
   Carbon dioxide + Reduced ferredoxin + Succinyl-CoA <-> 2-Oxoglutarate + Coenzyme A + Oxidized ferredoxin + proton  (cytoplasm)
   Genes: g.208709.CDS.2033 or g.208709.CDS.2217 or g.208709.CDS.2089 or g.208709.CDS.2351

8. pyruvate carboxylase (PC), EC 6.4.1.1
   ATP + Bicarbonate + Pyruvate -> ADP + proton + Oxaloacetate + hydrogenphosphate  (cytoplasm)
   Genes: g.208709.CDS.275

9. succinate dehyrdogenase (SUCD4), EC 1.3.99.1
   Flavin adenine dinucleotide reduced + Ubiquinone-8 <-> Flavin adenine dinucleotide oxidized + Ubiquinol-8  (cytoplasm)
   Genes: g.208709.CDS.1990 and g.208709.CDS.1879

10. fumarate reductase (FRD2), EC 1.3.99.1
   Fumarate + Menaquinol 8 -> Menaquinone 8 + Succinate  (cytoplasm)
   Genes: g.208709.CDS.1990 or (g.208709.CDS.1879 and g.208709.CDS.1990)

11. succinate dehydrogenase (SUCD1), EC 1.3.5.2
   Flavin adenine dinucleotide oxidized + Succinate <-> Flavin adenine dinucleotide reduced + Fumarate  (cytoplasm)
   Genes: unknown gene and g.208709.CDS.1879 and g.208709.CDS.1990

12. fumarate reductase (FRD3), EC 1.3.99.1
   2-Demethylmenaquinol 8 + Fumarate -> 2-Demethylmenaquinone 8 + Succinate  (cytoplasm)
   Genes: g.208709.CDS.1990 or (g.208709.CDS.1879 and g.208709.CDS.1990)

13. succinate dehydrogenase (irreversible) (SUCDi), EC 1.3.5.2
   Ubiquinone-8 + Succinate -> Fumarate + Ubiquinol-8  (cytoplasm)
   Genes: g.208709.CDS.1990 or (g.208709.CDS.1990 and g.208709.CDS.1879)

14. fumarate reductase (FRD7), EC 1.3.99.1
   Fumarate + Ubiquinol-8 -> Ubiquinone-8 + Succinate  (cytoplasm)

15. Fumarase (FUM), EC 4.2.1.2
   Fumarate + Water <-> L-malate  (cytoplasm)
   Genes: g.208709.CDS.1984

Genes: g.208709.CDS.938, g.208709.CDS.1990, g.208709.CDS.1879, g.208709.CDS.1984, g.208709.CDS.1629, g.208709.CDS.576, g.208709.CDS.521, g.208709.CDS.2032, g.208709.CDS.2033, g.208709.CDS.2217, g.208709.CDS.2089, g.208709.CDS.2351, g.208709.CDS.275, g.208709.CDS.1976